A KEGG organism pathway
Organism: Haloferax gibbonsii (Prokaryotes > Archaea > Methanobacteriota > Haloferax)
The steps and any description are KEGG's general ones. This genome's genes are matched to them by orthology.
Only part of this genome's gene assignments is listed here.

## Reaction sequence 1
(1) Pyruvate => (S)-2-Acetolactate. (S)-2-Acetolactate + CO2 <=> 2 Pyruvate (R00226, EC 2.2.1.6). Catalysed by acetolactate synthase I/II/III large subunit: ABY42_07345, ABY42_17460; acetolactate synthase I/III small subunit: ABY42_07340.
(2) (S)-2-Acetolactate <=> 3-Hydroxy-3-methyl-2-oxobutanoic acid (R05071, EC 1.1.1.86). Catalysed by ketol-acid reductoisomerase: ABY42_07335.
(3) 3-Hydroxy-3-methyl-2-oxobutanoic acid => (R)-2,3-Dihydroxy-3-methylbutanoate. (R)-2,3-Dihydroxy-3-methylbutanoate + NADP+ <=> 3-Hydroxy-3-methyl-2-oxobutanoic acid + NADPH + H+ (R04440, EC 1.1.1.86). Catalysed by ketol-acid reductoisomerase: ABY42_07335.
Alternative to steps 2-3: (S)-2-Acetolactate => (R)-2,3-Dihydroxy-3-methylbutanoate. (R)-2,3-Dihydroxy-3-methylbutanoate + NADP+ <=> (S)-2-Acetolactate + NADPH + H+ (R04439, EC 1.1.1.86). Catalysed by ketol-acid reductoisomerase: ABY42_07335.
(4) (R)-2,3-Dihydroxy-3-methylbutanoate => 3-Methyl-2-oxobutanoic acid. (R)-2,3-Dihydroxy-3-methylbutanoate <=> 3-Methyl-2-oxobutanoic acid + H2O (R04441, EC 4.2.1.9). Catalysed by dihydroxy-acid dehydratase: ABY42_13280.
(5) 3-Methyl-2-oxobutanoic acid <=> L-Valine. L-Valine + 2-Oxoglutarate <=> 3-Methyl-2-oxobutanoic acid + L-Glutamate (R01214, EC 2.6.1.42). Catalysed by branched-chain amino acid aminotransferase: ABY42_01480, ABY42_03370.
(6) New starting compound: 2-Oxobutanoate => (S)-2-Aceto-2-hydroxybutanoate. Pyruvate + 2-Oxobutanoate <=> (S)-2-Aceto-2-hydroxybutanoate + CO2 (R08648, EC 2.2.1.6). Catalysed by acetolactate synthase I/II/III large subunit: ABY42_07345, ABY42_17460; acetolactate synthase I/III small subunit: ABY42_07340.
(7) (S)-2-Aceto-2-hydroxybutanoate <=> (R)-3-Hydroxy-3-methyl-2-oxopentanoate (R05069, EC 1.1.1.86). Catalysed by ketol-acid reductoisomerase: ABY42_07335.
(8) (R)-3-Hydroxy-3-methyl-2-oxopentanoate => (R)-2,3-Dihydroxy-3-methylpentanoate. (R)-2,3-Dihydroxy-3-methylpentanoate + NADP+ <=> (R)-3-Hydroxy-3-methyl-2-oxopentanoate + NADPH + H+ (R05068, EC 1.1.1.86). Catalysed by ketol-acid reductoisomerase: ABY42_07335.
(9) (R)-2,3-Dihydroxy-3-methylpentanoate => (S)-3-Methyl-2-oxopentanoic acid. (R)-2,3-Dihydroxy-3-methylpentanoate <=> (S)-3-Methyl-2-oxopentanoic acid + H2O (R05070, EC 4.2.1.9). Catalysed by dihydroxy-acid dehydratase: ABY42_13280.
(10) (S)-3-Methyl-2-oxopentanoic acid <=> L-Isoleucine. L-Isoleucine + 2-Oxoglutarate <=> (S)-3-Methyl-2-oxopentanoic acid + L-Glutamate (R02199, EC 2.6.1.42). Catalysed by branched-chain amino acid aminotransferase: ABY42_01480, ABY42_03370.

## Reaction sequence 2
(1) Oxaloacetate + Acetyl-CoA => Citrate. Citrate + CoA <=> Acetyl-CoA + H2O + Oxaloacetate (R00351, EC 2.3.3.1, 2.3.3.5). Catalysed by citrate synthase: ABY42_02155.
(2) Citrate => Isocitrate. Citrate <=> cis-Aconitate + H2O (R01325, EC 4.2.1.3). Catalysed by aconitate hydratase: ABY42_02480, ABY42_09530. Then: Isocitrate <=> cis-Aconitate + H2O (R01900, EC 4.2.1.3). Catalysed by aconitate hydratase: ABY42_02480, ABY42_09530. Alternatively: Citrate <=> Isocitrate (R01324, EC 4.2.1.3). Catalysed by aconitate hydratase: ABY42_02480, ABY42_09530.
(3) Isocitrate => 2-Oxoglutarate. Isocitrate + NADP+ <=> Oxalosuccinate + NADPH + H+ (R01899, EC 1.1.1.42). Catalysed by isocitrate dehydrogenase: ABY42_12980. Then: Oxalosuccinate <=> 2-Oxoglutarate + CO2 (R00268, EC 1.1.1.42). Catalysed by isocitrate dehydrogenase: ABY42_12980. Alternatively: Isocitrate + NADP+ <=> 2-Oxoglutarate + CO2 + NADPH + H+ (R00267, EC 1.1.1.42). Catalysed by isocitrate dehydrogenase: ABY42_12980.

## Reaction sequence 3
(1) L-Glutamate => LysW-L-glutamate. L-Glutamate + alpha-Aminoadipate carrier protein LysW + ATP <=> LysW-L-glutamate + ADP + Orthophosphate (R10929, EC 6.3.2.60). Catalysed by glutamate---[amino group carrier protein] ligase: ABY42_00220.
(2) LysW-L-glutamate => LysW-L-glutamyl 5-phosphate. LysW-L-glutamate + ATP <=> LysW-L-glutamyl 5-phosphate + ADP (R10930, EC 2.7.2.19). Catalysed by [amino group carrier protein]-L-2-aminoadipate/L-glutamate 6-kinase: ABY42_00210.
(3) LysW-L-glutamyl 5-phosphate => LysW-L-glutamate 5-semialdehyde. LysW-L-glutamyl 5-phosphate + NADPH + H+ <=> LysW-L-glutamate 5-semialdehyde + NADP+ + Orthophosphate (R10931, EC 1.2.1.106). Catalysed by [amino group carrier protein]-6-phospho-L-2-aminoadipate/5-phospho-L-glutamate reductase: ABY42_00215.
(4) LysW-L-glutamate 5-semialdehyde => LysW-L-ornithine. LysW-L-glutamate 5-semialdehyde + L-Glutamate <=> LysW-L-ornithine + 2-Oxoglutarate (R10932, EC 2.6.1.-). Catalysed by [amino-group carrier protein]-gamma-(L-lysyl/L-ornithyl)-L-glutamate aminotransferase: ABY42_00205.
(5) LysW-L-ornithine => L-Ornithine. LysW-L-ornithine + H2O <=> L-Ornithine + alpha-Aminoadipate carrier protein LysW (R10933, EC 3.5.1.132). Catalysed by [amino group carrier protein]-lysine/ornithine hydrolase: ABY42_00200.

## Reaction sequence 4
(1) Pyruvate => (R)-2-Methylmalate. Acetyl-CoA + Pyruvate + H2O <=> (R)-2-Methylmalate + CoA (R07399, EC 2.3.3.21). Catalysed by (R)-citramalate synthase: ABY42_03070.
(2) (R)-2-Methylmalate => 2-Methylmaleate. (R)-2-Methylmalate <=> 2-Methylmaleate + H2O (R03896, EC 4.2.1.35). Catalysed by 3-isopropylmalate/(R)-2-methylmalate dehydratase large subunit: ABY42_07325, ABY42_17650; 3-isopropylmalate/(R)-2-methylmalate dehydratase small subunit: ABY42_07320, ABY42_17645.
(3) 2-Methylmaleate => D-erythro-3-Methylmalate. 2-Methylmaleate + H2O <=> D-erythro-3-Methylmalate (R03898, EC 4.2.1.35). Catalysed by 3-isopropylmalate/(R)-2-methylmalate dehydratase large subunit: ABY42_07325, ABY42_17650; 3-isopropylmalate/(R)-2-methylmalate dehydratase small subunit: ABY42_07320, ABY42_17645.
(4) D-erythro-3-Methylmalate => 2-Oxobutanoate. 2-Oxobutanoate + CO2 + NADH + H+ <=> D-erythro-3-Methylmalate + NAD+ (R00994, EC 1.1.1.85). Catalysed by 3-isopropylmalate dehydrogenase: ABY42_07315.

## Reaction sequence 5
(1) 3-Methyl-2-oxobutanoic acid + Acetyl-CoA => alpha-Isopropylmalate. alpha-Isopropylmalate + CoA <=> Acetyl-CoA + 3-Methyl-2-oxobutanoic acid + H2O (R01213, EC 2.3.3.13). Catalysed by 2-isopropylmalate synthase: ABY42_07350.
(2) alpha-Isopropylmalate => (2R,3S)-3-Isopropylmalate. alpha-Isopropylmalate <=> 2-Isopropylmaleate + H2O (R03968, EC 4.2.1.33). Catalysed by 3-isopropylmalate/(R)-2-methylmalate dehydratase large subunit: ABY42_07325, ABY42_17650; 3-isopropylmalate/(R)-2-methylmalate dehydratase small subunit: ABY42_07320, ABY42_17645. Then: (2R,3S)-3-Isopropylmalate <=> 2-Isopropylmaleate + H2O (R04001, EC 4.2.1.33). Catalysed by 3-isopropylmalate/(R)-2-methylmalate dehydratase large subunit: ABY42_07325, ABY42_17650; 3-isopropylmalate/(R)-2-methylmalate dehydratase small subunit: ABY42_07320, ABY42_17645.
(3) (2R,3S)-3-Isopropylmalate => 4-Methyl-2-oxopentanoate. (2R,3S)-3-Isopropylmalate + NAD+ <=> (2S)-2-Isopropyl-3-oxosuccinate + NADH + H+ (R04426, EC 1.1.1.85). Catalysed by 3-isopropylmalate dehydrogenase: ABY42_07315. Then: 4-Methyl-2-oxopentanoate + CO2 <=> (2S)-2-Isopropyl-3-oxosuccinate (R01652). Non-enzymatic.

## Reaction sequence 6 (genes listed for only part of it)
(1) L-2-Aminoadipate => LysW-gamma-L-alpha-aminoadipate. Reaction R09775.
(2) LysW-gamma-L-alpha-aminoadipate => LysW-gamma-L-alpha-aminoadipyl 6-phosphate. LysW-gamma-L-alpha-aminoadipate + ATP <=> LysW-gamma-L-alpha-aminoadipyl 6-phosphate + ADP (R09776, EC 2.7.2.17). Catalysed by [amino group carrier protein]-L-2-aminoadipate/L-glutamate 6-kinase: ABY42_00210.
(3) LysW-gamma-L-alpha-aminoadipyl 6-phosphate => LysW-gamma-L-alpha-aminoadipate 6-semialdehyde. LysW-gamma-L-alpha-aminoadipyl 6-phosphate + NADPH + H+ <=> LysW-gamma-L-alpha-aminoadipate 6-semialdehyde + NADP+ + Orthophosphate (R09777, EC 1.2.1.103). Catalysed by [amino group carrier protein]-6-phospho-L-2-aminoadipate/5-phospho-L-glutamate reductase: ABY42_00215.
(4) LysW-gamma-L-alpha-aminoadipate 6-semialdehyde => LysW-gamma-L-lysine. LysW-gamma-L-alpha-aminoadipate 6-semialdehyde + L-Glutamate <=> LysW-gamma-L-lysine + 2-Oxoglutarate (R09778, EC 2.6.1.118). Catalysed by [amino-group carrier protein]-gamma-(L-lysyl/L-ornithyl)-L-glutamate aminotransferase: ABY42_00205.
(5) LysW-gamma-L-lysine => L-Lysine. LysW-gamma-L-lysine + H2O <=> L-Lysine + alpha-Aminoadipate carrier protein LysW (R09779, EC 3.5.1.130). Catalysed by [amino group carrier protein]-lysine/ornithine hydrolase: ABY42_00200.

## Reaction sequence 7 (genes listed for only part of it)
(1) L-Aspartate => 4-Phospho-L-aspartate. ATP + L-Aspartate <=> ADP + 4-Phospho-L-aspartate (R00480, EC 2.7.2.4). Catalysed by aspartate kinase: ABY42_00035.
(2) 4-Phospho-L-aspartate => L-Aspartate 4-semialdehyde. L-Aspartate 4-semialdehyde + Orthophosphate + NADP+ <=> 4-Phospho-L-aspartate + NADPH + H+ (R02291, EC 1.2.1.11). Catalysed by aspartate-semialdehyde dehydrogenase: ABY42_12435.
(3) L-Aspartate 4-semialdehyde => L-2,4-Diaminobutanoate. L-Glutamate + L-Aspartate 4-semialdehyde <=> 2-Oxoglutarate + L-2,4-Diaminobutanoate (R06977, EC 2.6.1.76). Catalysed by diaminobutyrate-2-oxoglutarate transaminase: ABY42_15685, ABY42_16860.
(4) L-2,4-Diaminobutanoate => N(gamma)-Acetyldiaminobutyrate. Reaction R06978.
(5) N(gamma)-Acetyldiaminobutyrate => Ectoine. Reaction R06979.

## Further reactions
N-Acetylornithine => L-Ornithine. N-Acetylornithine + H2O <=> Acetate + L-Ornithine (R00669, EC 3.5.1.16). Catalysed by acetylornithine deacetylase: ABY42_01910, ABY42_08925.
Links 2-Oxoglutarate + L-Phenylalanine and L-Glutamate + Phenylpyruvate. L-Phenylalanine + 2-Oxoglutarate <=> Phenylpyruvate + L-Glutamate (R00694, EC 2.6.1.1). Catalysed by aspartate aminotransferase: ABY42_04685, ABY42_07815.
Links 2-Oxoglutarate + L-Tyrosine and L-Glutamate + 3-(4-Hydroxyphenyl)pyruvate. L-Tyrosine + 2-Oxoglutarate <=> 3-(4-Hydroxyphenyl)pyruvate + L-Glutamate (R00734, EC 2.6.1.1). Catalysed by aspartate aminotransferase: ABY42_04685, ABY42_07815.
2-Oxoglutarate => Succinyl-CoA. 2 Reduced ferredoxin + Succinyl-CoA + CO2 + 2 H+ <=> 2 Oxidized ferredoxin + 2-Oxoglutarate + CoA (R01197, EC 1.2.7.11, 1.2.7.3). Catalysed by 2-oxoglutarate/2-oxoacid ferredoxin oxidoreductase subunit alpha: ABY42_04265; 2-oxoglutarate/2-oxoacid ferredoxin oxidoreductase subunit beta: ABY42_04260.
2-Oxoglutarate => Succinyl-CoA. 2-Oxoglutarate + CoA + NAD+ <=> Succinyl-CoA + CO2 + NADH + H+ (R08549, EC 1.2.1.105). Catalysed by dihydrolipoyl dehydrogenase: ABY42_14755.
2-Oxoadipate => Glutaryl-CoA. 2-Oxoadipate + CoA + NAD+ <=> Glutaryl-CoA + CO2 + NADH + H+ (R01933, EC 1.2.1.-). Catalysed by dihydrolipoyl dehydrogenase: ABY42_14755.
Pyruvate => Acetyl-CoA. Pyruvate + CoA + NAD+ <=> Acetyl-CoA + CO2 + NADH + H+ (R00209, EC 1.2.1.104). Catalysed by pyruvate dehydrogenase E1 component subunit alpha: ABY42_11060, ABY42_14740; pyruvate dehydrogenase E1 component subunit beta: ABY42_14745; dihydrolipoyl dehydrogenase: ABY42_14755; pyruvate dehydrogenase E2 component (dihydrolipoyllysine-residue acetyltransferase): ABY42_14750.
Pyruvate => Acetyl-CoA. 2 Reduced ferredoxin + Acetyl-CoA + CO2 + 2 H+ <=> 2 Oxidized ferredoxin + Pyruvate + CoA (R01196, EC 1.2.7.1, 1.2.7.11). Catalysed by pyruvate ferredoxin oxidoreductase alpha subunit: ABY42_06380; pyruvate ferredoxin oxidoreductase beta subunit: ABY42_06375; 2-oxoglutarate/2-oxoacid ferredoxin oxidoreductase subunit alpha: ABY42_04265; 2-oxoglutarate/2-oxoacid ferredoxin oxidoreductase subunit beta: ABY42_04260.
3-Methyl-2-oxobutanoic acid => 2-Methylpropanoyl-CoA. 3-Methyl-2-oxobutanoic acid + CoA + NAD+ <=> 2-Methylpropanoyl-CoA + CO2 + NADH + H+ (R01210, EC 1.2.1.25). Catalysed by dihydrolipoyl dehydrogenase: ABY42_14755.
2-Oxobutanoate => Propanoyl-CoA. 2 Oxidized ferredoxin + 2-Oxobutanoate + CoA <=> 2 Reduced ferredoxin + Propanoyl-CoA + CO2 + 2 H+ (R01199, EC 1.2.7.1). Catalysed by pyruvate ferredoxin oxidoreductase alpha subunit: ABY42_06380; pyruvate ferredoxin oxidoreductase beta subunit: ABY42_06375.
2-Oxobutanoate <=> (S)-2-Aminobutanoate. (S)-2-Aminobutanoate + 2-Oxoglutarate <=> 2-Oxobutanoate + L-Glutamate (R10991, EC 2.6.1.42). Catalysed by branched-chain amino acid aminotransferase: ABY42_01480, ABY42_03370.
(S)-3-Methyl-2-oxopentanoic acid => (S)-2-Methylbutanoyl-CoA. (S)-3-Methyl-2-oxopentanoic acid + CoA + NAD+ <=> (S)-2-Methylbutanoyl-CoA + CO2 + NADH + H+ (R03171, EC 1.2.1.25). Catalysed by dihydrolipoyl dehydrogenase: ABY42_14755.
Oxaloacetate <=> L-Aspartate. L-Aspartate + 2-Oxoglutarate <=> Oxaloacetate + L-Glutamate (R00355, EC 2.6.1.1). Catalysed by aspartate aminotransferase: ABY42_04685, ABY42_07815.
alpha-Isopropylmalate => (2R,3S)-3-Isopropylmalate. (2R,3S)-3-Isopropylmalate <=> alpha-Isopropylmalate (R10170, EC 4.2.1.33). Catalysed by 3-isopropylmalate/(R)-2-methylmalate dehydratase large subunit: ABY42_07325, ABY42_17650; 3-isopropylmalate/(R)-2-methylmalate dehydratase small subunit: ABY42_07320, ABY42_17645.
(2R,3S)-3-Isopropylmalate => 4-Methyl-2-oxopentanoate. (2R,3S)-3-Isopropylmalate + NAD+ <=> 4-Methyl-2-oxopentanoate + CO2 + NADH + H+ (R10052, EC 1.1.1.85). Catalysed by 3-isopropylmalate dehydrogenase: ABY42_07315.
4-Methyl-2-oxopentanoate <=> L-Leucine. L-Leucine + 2-Oxoglutarate <=> 4-Methyl-2-oxopentanoate + L-Glutamate (R01090, EC 2.6.1.42). Catalysed by branched-chain amino acid aminotransferase: ABY42_01480, ABY42_03370.
4-Methyl-2-oxopentanoate => 3-Methylbutanoyl-CoA. 4-Methyl-2-oxopentanoate + CoA + NAD+ <=> 3-Methylbutanoyl-CoA + CO2 + NADH + H+ (R01651, EC 1.2.1.25). Catalysed by dihydrolipoyl dehydrogenase: ABY42_14755.
L-Alanine <=> Pyruvate. L-Alanine + Glyoxylate <=> Pyruvate + Glycine (R00369, EC 2.6.1.44). Catalysed by alanine-glyoxylate transaminase / serine-glyoxylate transaminase / serine-pyruvate transaminase: ABY42_13390.
2-(2'-Methylthio)ethylmalic acid <=> 3-(2'-Methylthio)ethylmalic acid (R08620, EC 4.2.1.170). Catalysed by 3-isopropylmalate/(R)-2-methylmalate dehydratase large subunit: ABY42_07325, ABY42_17650.
Links 2-Oxo-5-methylthiopentanoic acid and Homomethionine. 2-Oxo-5-methylthiopentanoic acid + L-Amino acid <=> Homomethionine + 2-Oxo acid (R08622, EC 2.6.1.-). Catalysed by branched-chain amino acid aminotransferase: ABY42_01480, ABY42_03370.
2-(3'-Methylthio)propylmalic acid <=> 3-(3'-Methylthio)propylmalic acid (R08624, EC 4.2.1.170). Catalysed by 3-isopropylmalate/(R)-2-methylmalate dehydratase large subunit: ABY42_07325, ABY42_17650.
Links 2-Oxo-6-methylthiohexanoic acid and Dihomomethionine. 2-Oxo-6-methylthiohexanoic acid + L-Amino acid <=> Dihomomethionine + 2-Oxo acid (R08626, EC 2.6.1.-). Catalysed by branched-chain amino acid aminotransferase: ABY42_01480, ABY42_03370.
2-(4'-Methylthio)butylmalic acid <=> 3-(4'-Methylthio)butylmalic acid (R08628, EC 4.2.1.170). Catalysed by 3-isopropylmalate/(R)-2-methylmalate dehydratase large subunit: ABY42_07325, ABY42_17650.
2-(5'-Methylthio)pentylmalic acid <=> 3-(5'-Methylthio)pentylmalic acid (R08634, EC 4.2.1.170). Catalysed by 3-isopropylmalate/(R)-2-methylmalate dehydratase large subunit: ABY42_07325, ABY42_17650.
2-(6'-Methylthio)hexylmalic acid <=> 3-(6'-Methylthio)hexylmalic acid (R08641, EC 4.2.1.170). Catalysed by 3-isopropylmalate/(R)-2-methylmalate dehydratase large subunit: ABY42_07325, ABY42_17650.
2-(7'-Methylthio)heptylmalic acid <=> 3-(7'-Methylthio)heptylmalic acid (R08645, EC 4.2.1.170). Catalysed by 3-isopropylmalate/(R)-2-methylmalate dehydratase large subunit: ABY42_07325, ABY42_17650.

Name of this pathway: 2-Oxocarboxylic acid metabolism - Haloferax gibbonsii
KEGG pathway hgi01210
Class: Pathway map

2-Oxocarboxylic acids, also called 2-oxo acids and alpha-keto acids, are the most elementary set of metabolites that includes pyruvate (2-oxopropanoate), 2-oxobutanoate, oxaloacetate (2-oxosuccinate) and 2-oxoglutarate. This diagram illustrates the architecture of chain extension and modification reaction modules for 2-oxocarboxylic acids. The chain extension module RM001 is a tricarboxylic pathway where acetyl-CoA derived carbon is used to extend the chain length by one. The chain modification modules RM002 (including RM032) and RM033, together with a reductive amination step (RC00006 or RC00036), generate basic and branched-chain amino acids, respectively. The modification module RM030 is used in the biosynthesis of glucosinolates, a class of plant secondary metabolites, for conversion to oxime followed by addition of thio-glucose moiety. Furthermore, the chain extension from 2-oxoadipate to 2-oxosuberate is followed by coenzyme B biosynthesis in methonogenic archaea.

## Modules complete in this genome
Valine/isoleucine biosynthesis, pyruvate => valine / 2-oxobutanoate => isoleucine (M00019)
Citrate cycle, first carbon oxidation, oxaloacetate => 2-oxoglutarate (M00010)
Citrate cycle, second carbon oxidation, 2-oxoglutarate => oxaloacetate (M00011)
Ornithine biosynthesis, mediated by LysW, glutamate => ornithine (M00763)
Isoleucine biosynthesis, pyruvate => 2-oxobutanoate (M00535)
Leucine biosynthesis, 2-oxoisovalerate => 2-oxoisocaproate (M00432)
Pyruvate oxidation, pyruvate => acetyl-CoA (M00307)

## Related pathways
Citrate cycle (TCA cycle); Arginine biosynthesis; Alanine, aspartate and glutamate metabolism; Glycine, serine and threonine metabolism; Cysteine and methionine metabolism; Valine, leucine and isoleucine biosynthesis; Lysine biosynthesis; Lysine degradation; Pyruvate metabolism; Propanoate metabolism; Methane metabolism
